One subsystem of blankName (saracardoso/Metabolic_Models), a genome-scale metabolic model of Homo sapiens: 21 reactions and 39 genes.

reaction | equation | compartment | EC | gene rule | PMID
MAR00001 | chylomicron -> chylomicron remnant + 77243 TAG-chylomicron pool | extracellular | 3.1.1.34, 3.1.1.23 | MGLL or ABHD12 or SDC1 or HSPG2 or ABHD6 or LPL or GPIHBP1 | 3942763, 1279089, 5057882, 8728311, 16200213 Closed in the default model.
MAR00002 | H2O + TAG-chylomicron pool -> 1,2-diacylglycerol-chylomicron pool + fatty acid-chylomicron pool | extracellular | 3.1.1.34 | LPL | - Closed in the default model.
MAR00003 | 1,2-diacylglycerol-chylomicron pool + H2O -> 1-acylglycerol-chylomicron pool + fatty acid-chylomicron pool | extracellular | 3.1.1.3 | PNPLA4 or LIPE or PNPLA3 or LIPG or AADAC or DAGLA or DAGLB or LIPC or CEL or PNLIP or PNPLA2 or LIPF or PNLIPRP1 or PNLIPRP3 or PNLIPRP2 | 11040182, 1379598, 11812220, 15224187 Closed in the default model.
MAR00005 | 1-acylglycerol-chylomicron pool + H2O -> glycerol + fatty acid-chylomicron pool | cytosol | 3.1.1.23 | MGLL or ABHD12 or ABHD6 | 2318975, 15272052, 8526865, 889853, 9341166 Closed in the default model.
MAR00449 | FAD + sn-glycerol-3-phosphate -> DHAP + FADH2 | mitochondria | 1.1.5.3 | GPD2 | 7821823, 8687421, 8163052 Closed in the default model.
MAR00668 | 1,2-diacylglycerol-LD-PI pool + H2O -> 1-acylglycerol-LD-PI pool + H+ + fatty acid pool | cytosol | 3.1.1.3 | PNPLA4 or LIPE or PNPLA3 or LIPG or AADAC or DAGLA or DAGLB or LIPC or CEL or PNLIP or PNPLA2 or LIPF or PNLIPRP1 or PNLIPRP3 or PNLIPRP2 | 11812220, 15224187
MAR00683 | 1-acylglycerol-LD-PI pool + H2O -> glycerol + H+ + fatty acid pool | cytosol | 3.1.1.23 | MGLL or ABHD12 or ABHD6 | 15272052, 8526865, 889853, 9341166 Closed in the default model.
MAR00669 | 1,2-diacylglycerol-LD-PC pool + H2O -> 1-acylglycerol-LD-PC pool + H+ + fatty acid pool | cytosol | 3.1.1.3 | PNPLA4 or LIPE or PNPLA3 or LIPG or AADAC or DAGLA or DAGLB or LIPC or CEL or PNLIP or PNPLA2 or LIPF or PNLIPRP1 or PNLIPRP3 or PNLIPRP2 | 11812220, 15224187 Closed in the default model.
MAR00680 | 1-acylglycerol-LD-PC pool + H2O -> glycerol + H+ + fatty acid pool | cytosol | 3.1.1.23 | MGLL or ABHD12 or ABHD6 | 15272052, 8526865, 889853, 9341166 Closed in the default model.
MAR00670 | 1,2-diacylglycerol-LD-PE pool + H2O -> 1-acylglycerol-LD-PE pool + H+ + fatty acid pool | cytosol | 3.1.1.3 | PNPLA4 or LIPE or PNPLA3 or LIPG or AADAC or DAGLA or DAGLB or LIPC or CEL or PNLIP or PNPLA2 or LIPF or PNLIPRP1 or PNLIPRP3 or PNLIPRP2 | 11812220, 15224187 Closed in the default model.
MAR00681 | 1-acylglycerol-LD-PE pool + H2O -> glycerol + H+ + fatty acid pool | cytosol | 3.1.1.23 | MGLL or ABHD12 or ABHD6 | 15272052, 8526865, 889853, 9341166 Closed in the default model.
MAR00671 | 1,2-diacylglycerol-LD-PS pool + H2O -> 1-acylglycerol-LD-PS pool + H+ + fatty acid pool | cytosol | 3.1.1.3 | PNPLA4 or LIPE or PNPLA3 or LIPG or AADAC or DAGLA or DAGLB or LIPC or CEL or PNLIP or PNPLA2 or LIPF or PNLIPRP1 or PNLIPRP3 or PNLIPRP2 | 11812220, 15224187 Closed in the default model.
MAR00682 | 1-acylglycerol-LD-PS pool + H2O -> glycerol + H+ + fatty acid pool | cytosol | 3.1.1.23 | MGLL or ABHD12 or ABHD6 | 15272052, 8526865, 889853, 9341166 Closed in the default model.
MAR00672 | 1,2-diacylglycerol-LD-SM pool + H2O -> 1-acylglycerol-LD-SM pool + H+ + fatty acid pool | cytosol | 3.1.1.3 | PNPLA4 or LIPE or PNPLA3 or LIPG or AADAC or DAGLA or DAGLB or LIPC or CEL or PNLIP or PNPLA2 or LIPF or PNLIPRP1 or PNLIPRP3 or PNLIPRP2 | 11812220, 15224187 Closed in the default model.
MAR00684 | 1-acylglycerol-LD-SM pool + H2O -> glycerol + H+ + fatty acid pool | cytosol | 3.1.1.23 | MGLL or ABHD12 or ABHD6 | 15272052, 8526865, 889853, 9341166 Closed in the default model.
MAR07588 | DHAP + acyl-CoA pool -> acylglycerone-phosphate + CoA | cytosol | 2.3.1.42 | GNPAT | - Closed in the default model.
MAR00604 | 1,2-diacylglycerol-LD-TAG pool + ATP -> ADP + H+ + phosphatidate-LD-TAG pool | cytosol | 2.7.1.107 | DGKG or DGKA or DGKD or DGKH or DGKB or DGKQ or DGKZ or DGKE or DGKI or DGKK | - Closed in the default model.
MAR00605 | 1,2-diacylglycerol-LD-TAG pool + acyl-CoA pool -> CoA + TAG-LD pool | cytosol | 2.3.1.20, 2.3.1.22 | DGAT2 or MOGAT3 or MOGAT1 or MOGAT2 or DGAT1 | 9789033 Closed in the default model.
MAR00665 | H2O + TAG-LD pool -> 1,2-diacylglycerol-LD-TAG pool + H+ + fatty acid pool | cytosol | 3.1.1.3 | PNPLA4 or LIPE or PNPLA3 or LIPG or AADAC or DAGLA or DAGLB or LIPC or CEL or PNLIP or PNPLA2 or LIPF or PNLIPRP1 or PNLIPRP3 or PNLIPRP2 | 11812220, 15224187 Closed in the default model.
MAR00667 | 1,2-diacylglycerol-LD-TAG pool + H2O -> 1-acylglycerol-LD-TG1 pool + H+ + fatty acid pool | cytosol | 3.1.1.3 | PNPLA4 or LIPE or PNPLA3 or LIPG or AADAC or DAGLA or DAGLB or LIPC or CEL or PNLIP or PNPLA2 or LIPF or PNLIPRP1 or PNLIPRP3 or PNLIPRP2 | 11812220, 15224187 Closed in the default model.
MAR00679 | 1-acylglycerol-LD-TG1 pool + H2O -> glycerol + H+ + fatty acid pool | cytosol | 3.1.1.23 | MGLL or ABHD12 or ABHD6 | 15272052, 8526865, 889853, 9341166 Closed in the default model.

Genes: MGLL, ABHD12, SDC1, HSPG2, ABHD6, LPL, GPIHBP1, PNPLA4, LIPE, PNPLA3, LIPG, AADAC, DAGLA, DAGLB, LIPC, CEL, PNLIP, PNPLA2, LIPF, PNLIPRP1, PNLIPRP3, PNLIPRP2, GPD2, DGKG, DGKA, DGKD, DGKH, DGKB, DGKQ, DGKZ, DGKE, DGKI, DGKK, DGAT2, MOGAT3, MOGAT1, MOGAT2, DGAT1, GNPAT

Subsystem: Acylglycerides metabolism